# Secondary Metabolites: Enterobacterial Common Antigen Biosynthesis (SMP0446392)

Organism: Bacteroides xylanisolvens SD CC 2a
Category: Metabolite Pathway / Metabolic
Propagated by homology from SMP0000975

## Description
The biosynthesis of a enterobacterial common antigen can begin with a di-trans,octa-cis-undecaprenyl phosphate interacts with a Uridine diphosphate-N-acetylglucosamine through undecaprenyl-phosphate α-N-acetylglucosaminyl transferase resulting in a N-acetyl-α-D-glucosaminyl-diphospho-ditrans,octacis-undecaprenol and a Uridine 5'-monophosphate. The N-acetyl-α-D-glucosaminyl-diphospho-ditrans,octacis-undecaprenol then reacts with an UDP-ManNAcA from the Amino sugar and nucleotide sugar metabolism pathway. This reaction is metabolized by a UDP-N-acetyl-D-mannosaminuronic acid transferase resulting in a uridine 5' diphosphate, a hydrogen ion and a Undecaprenyl N-acetyl-glucosaminyl-N-acetyl-mannosaminuronate-4-acetamido-4,6-dideoxy-D-galactose pyrophosphate. Glucose 1 phosphate can be metabolize by interacting with a hydrogen ion and a thymidine 5-triphosphate by either reacting with a dTDP-glucose pyrophosphorylase or a dTDP-glucose pyrophosphorylase 2 resulting in the release of a pyrophosphate and a dTDP-D-glucose. The latter compound is then dehydrated through an dTDP-glucose 4,6-dehydratase 2 resulting in water and dTDP-4-dehydro-6-deoxy-D-glucose. The latter compound interacts with L-glutamic acid through a dTDP-4-dehydro-6-deoxy-D-glucose transaminase resulting in the release of oxoglutaric acid and dTDP-thomosamine. The latter compound interacts with acetyl-coa through a dTDP-fucosamine acetyltransferase resulting in a Coenzyme A, a hydrogen Ion and a TDP-Fuc4NAc. Undecaprenyl N-acetyl-glucosaminyl-N-acetyl-mannosaminuronate-4-acetamido-4,6-dideoxy-D-galactose pyrophosphate then interacts with a TDP--Fuc4NAc through a 4-acetamido-4,6-dideoxy-D-galactose transferase resulting in a hydrogen ion, a dTDP and a Undecaprenyl N-acetyl-glucosaminyl-N-acetyl-mannosaminuronate-4-acetamido-4,6-dideoxy-D-galactose pyrophosphate. This compound is then transported through a protein wzxE into the periplasmic space so that it can be incorporated into the outer membrane.